Pathway: Metabolic pathways - Paraburkholderia xenovorans LB400 (part 10 of 12)
KEGG pathway bxb01100
Organism: Paraburkholderia xenovorans LB400 (Prokaryotes > Bacteria > Betaproteobacteria > Paraburkholderia)
Derived from the reference map by orthology, which does not show that the pathway is active here.

## Further reactions
- 2-Polyprenyl-3-methyl-6-methoxy-1,4-benzoquinone <=> 2-Polyprenyl-3-methyl-5-hydroxy-6-methoxy-1,4-benzoquinone. 2-Polyprenyl-3-methyl-6-methoxy-1,4-benzoquinone + Reduced acceptor + Oxygen <=> 2-Polyprenyl-3-methyl-5-hydroxy-6-methoxy-1,4-benzoquinone + Acceptor + H2O (R08775, EC 1.14.13.-). Catalysed by 3-demethoxyubiquinol 3-hydroxylase: DR64_2652.
- Links Ubiquinol and Ubiquinone. 2 Ubiquinol + Oxygen + 4 H+ <=> 2 Ubiquinone + 2 H2O + 4 H+ (R11325, EC 7.1.1.7). Catalysed by cytochrome bd ubiquinol oxidase subunit I: DR64_1517, cydA (DR64_1825), cydA (DR64_4070), DR64_7116; cytochrome bd ubiquinol oxidase subunit II: cydB (DR64_1516), cydB (DR64_1826), cydB (DR64_4069), cydB (DR64_7117).
- Links Ubiquinol and Ubiquinone. 2 Ubiquinol + Oxygen + 8 H+ <=> 2 Ubiquinone + 2 H2O + 8 H+ (R11335, EC 7.1.1.3). Catalysed by cytochrome o ubiquinol oxidase subunit II: cyoA (DR64_6941); cytochrome o ubiquinol oxidase subunit I: cyoB (DR64_6940).
- meso-2,6-Diaminoheptanedioate <=> UDP-N-acetylmuramoyl-L-alanyl-gamma-D-glutamyl-meso-2,6-diaminopimelate. ATP + UDP-N-acetylmuramoyl-L-alanyl-D-glutamate + meso-2,6-Diaminoheptanedioate <=> ADP + Orthophosphate + UDP-N-acetylmuramoyl-L-alanyl-gamma-D-glutamyl-meso-2,6-diaminopimelate (R02788, EC 6.3.2.13). Catalysed by UDP-N-acetylmuramoyl-L-alanyl-D-glutamate--2,6-diaminopimelate ligase: murE (DR64_2657).
- UDP-N-acetylmuramoyl-L-alanyl-gamma-D-glutamyl-meso-2,6-diaminopimelate <=> UDP-N-acetylmuramoyl-L-alanyl-D-glutamyl-6-carboxy-L-lysyl-D-alanyl-D-alanine. ATP + UDP-N-acetylmuramoyl-L-alanyl-gamma-D-glutamyl-meso-2,6-diaminopimelate + D-Alanyl-D-alanine <=> ADP + Orthophosphate + UDP-N-acetylmuramoyl-L-alanyl-D-glutamyl-6-carboxy-L-lysyl-D-alanyl-D-alanine (R04617, EC 6.3.2.10). Catalysed by UDP-N-acetylmuramoyl-tripeptide--D-alanyl-D-alanine ligase: murF (DR64_2658).
- UDP-N-acetylmuramoyl-L-alanyl-D-glutamyl-6-carboxy-L-lysyl-D-alanyl-D-alanine <=> Undecaprenyl-diphospho-N-acetylmuramoyl-L-alanyl-D-glutamyl-meso-2,6-diaminopimeloyl-D-alanyl-D-alanine. UDP-N-acetylmuramoyl-L-alanyl-D-glutamyl-6-carboxy-L-lysyl-D-alanyl-D-alanine + di-trans,poly-cis-Undecaprenyl phosphate <=> UMP + Undecaprenyl-diphospho-N-acetylmuramoyl-L-alanyl-D-glutamyl-meso-2,6-diaminopimeloyl-D-alanyl-D-alanine (R05630, EC 2.7.8.13). Catalysed by phospho-N-acetylmuramoyl-pentapeptide-transferase: mraY (DR64_2659).
- Undecaprenyl-diphospho-N-acetylmuramoyl-L-alanyl-D-glutamyl-meso-2,6-diaminopimeloyl-D-alanyl-D-alanine <=> Undecaprenyl-diphospho-N-acetylmuramoyl-(N-acetylglucosamine)-L-alanyl-D-glutamyl-meso-2,6-diaminopimeloyl-D-alanyl-D-alanine. Undecaprenyl-diphospho-N-acetylmuramoyl-L-alanyl-D-glutamyl-meso-2,6-diaminopimeloyl-D-alanyl-D-alanine + UDP-N-acetyl-alpha-D-glucosamine <=> Undecaprenyl-diphospho-N-acetylmuramoyl-(N-acetylglucosamine)-L-alanyl-D-glutamyl-meso-2,6-diaminopimeloyl-D-alanyl-D-alanine + UDP (R05032, EC 2.4.1.227). Catalysed by UDP-N-acetylglucosamine--N-acetylmuramyl-(pentapeptide) pyrophosphoryl-undecaprenol N-acetylglucosamine transferase: murG (DR64_2662).
- UDP-glucose <=> alpha,alpha'-Trehalose 6-phosphate. UDP-glucose + alpha-D-Glucose 6-phosphate <=> UDP + alpha,alpha'-Trehalose 6-phosphate (R02737, EC 2.4.1.15). Catalysed by trehalose 6-phosphate synthase: otsA (DR64_1074), otsA (DR64_3401), otsA (DR64_4405), otsA (DR64_7601).
- alpha,alpha'-Trehalose 6-phosphate <=> alpha,alpha-Trehalose. alpha,alpha'-Trehalose 6-phosphate + H2O <=> alpha,alpha-Trehalose + Orthophosphate (R02778, EC 3.1.3.12). Catalysed by trehalose 6-phosphate phosphatase: otsB (DR64_3400).
- UDP-glucose <=> Cellulose. UDP-glucose + Cellulose <=> UDP + Cellulose (R02889, EC 2.4.1.12). Catalysed by cellulose synthase (UDP-forming): bcsA (DR64_7342).
- Cellobiose <=> D-Glucose. Cellobiose + H2O <=> 2 D-Glucose (R00306, EC 3.2.1.21). Catalysed by beta-glucosidase: DR64_7385.
- Cellodextrin <=> Cellobiose. Cellodextrin + (n-2) H2O <=> (n-2) D-Glucose + Cellobiose (R02887, EC 3.2.1.21). Catalysed by beta-glucosidase: DR64_7385.
- beta-D-Glucoside <=> D-Glucose. beta-D-Glucoside + H2O <=> D-Glucose + ROH (R03527, EC 3.2.1.21). Catalysed by beta-glucosidase: DR64_7385.
- D-Glucuronolactone <=> D-Glucarate. D-Glucuronolactone + NAD+ + 2 H2O <=> D-Glucarate + NADH + H+ (R02957, EC 1.2.1.3). Catalysed by aldehyde dehydrogenase (NAD+): DR64_1101, DR64_1296, DR64_4103, DR64_4478, DR64_4591, DR64_5051, DR64_6296, DR64_6705, DR64_6799, DR64_7727, DR64_8539.
- D-Glucarate <=> 5-Dehydro-4-deoxy-D-glucarate. D-Glucarate <=> 5-Dehydro-4-deoxy-D-glucarate + H2O (R02752, EC 4.2.1.40). Catalysed by glucarate dehydratase: gudD (DR64_5870).
- 5-Dehydro-4-deoxy-D-glucarate <=> 2,5-Dioxopentanoate. 5-Dehydro-4-deoxy-D-glucarate <=> 2,5-Dioxopentanoate + H2O + CO2 (R02279, EC 4.2.1.41). Catalysed by 5-dehydro-4-deoxyglucarate dehydratase: kdgD (DR64_7108).
- 2,5-Dioxopentanoate <=> 2-Oxoglutarate. 2,5-Dioxopentanoate + NAD+ + H2O <=> 2-Oxoglutarate + NADH + H+ (R11768, EC 1.2.1.-). Catalysed by alpha-ketoglutaric semialdehyde dehydrogenase: aldHT (DR64_3988), DR64_6721, DR64_8452.
- 5-Dehydro-4-deoxy-D-glucarate <=> 2-Hydroxy-3-oxopropanoate. 5-Dehydro-4-deoxy-D-glucarate <=> Pyruvate + 2-Hydroxy-3-oxopropanoate (R02754, EC 4.1.2.20). Catalysed by 2-dehydro-3-deoxyglucarate aldolase: DR64_2079.
- D-Glucarate <=> 2-Dehydro-3-deoxy-D-glucarate. D-Glucarate <=> 2-Dehydro-3-deoxy-D-glucarate + H2O (R08056, EC 4.2.1.40). Catalysed by glucarate dehydratase: gudD.
- L-Arabinono-1,4-lactone <=> L-Arabinonate. L-Arabinono-1,4-lactone + H2O <=> L-Arabinonate (R02526, EC 3.1.1.15). Catalysed by L-arabinonolactonase: DR64_2725.
- L-Arabinonate <=> 2-Dehydro-3-deoxy-L-arabinonate. L-Arabinonate <=> 2-Dehydro-3-deoxy-L-arabinonate + H2O (R02522, EC 4.2.1.25). Catalysed by L-arabonate dehydrase: DR64_2153.
- O-Succinyl-L-homoserine <=> L-Homocysteine. O-Succinyl-L-homoserine + Hydrogen sulfide <=> L-Homocysteine + Succinate (R01288, EC 2.5.1.-). Catalysed by O-succinylhomoserine sulfhydrylase: metZ (DR64_5203).
- Toluate <=> cis-1,2-Dihydroxy-4-methylcyclohexa-3,5-diene-1-carboxylate. Toluate + Oxygen + NADPH + H+ <=> cis-1,2-Dihydroxy-4-methylcyclohexa-3,5-diene-1-carboxylate + NADP+ (R05291, EC 1.14.12.-). Catalysed by benzoate/toluate 1,2-dioxygenase subunit alpha: benA; benzoate/toluate 1,2-dioxygenase subunit beta: benB; benzoate/toluate 1,2-dioxygenase reductase component: benC.
- cis-1,2-Dihydroxy-4-methylcyclohexa-3,5-diene-1-carboxylate <=> 4-Methylcatechol. cis-1,2-Dihydroxy-4-methylcyclohexa-3,5-diene-1-carboxylate + NADP+ <=> 4-Methylcatechol + CO2 + NADPH + H+ (R05293, EC 1.3.1.67). Catalysed by dihydroxycyclohexadiene carboxylate dehydrogenase: DR64_6233.
- Indole-3-acetaldehyde <=> Indole-3-acetate. Indole-3-acetaldehyde + NAD+ + H2O <=> Indole-3-acetate + NADH + H+ (R02678, EC 1.2.1.3). Catalysed by aldehyde dehydrogenase (NAD+): DR64_1101, DR64_1296, DR64_4103, DR64_4478, DR64_4591, DR64_5051, DR64_6296, DR64_6705, DR64_6799, DR64_7727, DR64_8539.
- L-Tryptophan <=> (Indol-3-yl)acetamide. L-Tryptophan + Oxygen <=> (Indol-3-yl)acetamide + CO2 + H2O (R00679, EC 1.13.12.3). Catalysed by tryptophan 2-monooxygenase: DR64_8566.
- (Indol-3-yl)acetamide <=> Indole-3-acetate. (Indol-3-yl)acetamide + H2O <=> Indole-3-acetate + Ammonia (R03096, EC 3.5.1.4, 3.5.1.-). Catalysed by amidase: DR64_2006, DR64_4255, DR64_6379, DR64_8562; indoleacetamide hydrolase: mdlY (DR64_6332).
- 3-Indoleacetonitrile <=> Indole-3-acetate. 3-Indoleacetonitrile + 2 H2O <=> Indole-3-acetate + Ammonia (R03093, EC 3.5.5.1). Catalysed by nitrilase: nitA, DR64_3571.
- Benzoyl-CoA <=> Benzoate. ATP + Benzoate + CoA <=> AMP + Diphosphate + Benzoyl-CoA (R01422, EC 6.2.1.25). Catalysed by benzoate-CoA ligase: bclA (DR64_3582), bclA (DR64_7554).
- 4-Hydroxybenzoyl-CoA <=> 4-Hydroxybenzoate. 4-Hydroxybenzoyl-CoA + H2O <=> 4-Hydroxybenzoate + CoA (R01301, EC 3.1.2.23). Catalysed by 4-hydroxybenzoyl-CoA thioesterase: DR64_5618.
- Phenylacetyl-CoA <=> Phenylacetic acid. Phenylacetyl-CoA + H2O <=> Phenylacetic acid + CoA (R09840, EC 3.1.2.-). Catalysed by acyl-CoA thioesterase: paaD (DR64_2638).
- 3-Oxoadipyl-CoA <=> 3-Oxoadipate. Succinyl-CoA + 3-Oxoadipate <=> Succinate + 3-Oxoadipyl-CoA (R02990, EC 2.8.3.6). Catalysed by 3-oxoadipate CoA-transferase, alpha subunit: pcaI (DR64_5974); 3-oxoadipate CoA-transferase, beta subunit: pcaJ (DR64_5975).
- 3-Oxoadipate <=> 2-Maleylacetate. 3-Oxoadipate + NAD+ <=> 2-Maleylacetate + NADH + H+ (R02988, EC 1.3.1.32). Catalysed by maleylacetate reductase: tfdF.
- 3-Oxoadipate <=> 2-Maleylacetate. 3-Oxoadipate + NADP+ <=> 2-Maleylacetate + NADPH + H+ (R02989, EC 1.3.1.32). Catalysed by maleylacetate reductase: tfdF.
- 3,4-Dihydroxyphenylacetaldehyde <=> 3,4-Dihydroxyphenylacetate. 3,4-Dihydroxyphenylacetaldehyde + NAD+ + H2O <=> 3,4-Dihydroxyphenylacetate + NADH + H+ (R03300, EC 1.2.1.39). Catalysed by phenylacetaldehyde dehydrogenase: DR64_4478, DR64_5458.
- L-Formylkynurenine <=> Formylanthranilate. L-Formylkynurenine + H2O <=> Formylanthranilate + L-Alanine (R03936, EC 3.7.1.3). Catalysed by kynureninase: kynU.
- Formylanthranilate <=> Anthranilate. Formylanthranilate + H2O <=> Formate + Anthranilate (R00988, EC 3.5.1.9). Catalysed by arylformamidase: DR64_7822; arylformamidase: kynB.
- Anthranilate <=> L-Kynurenine. L-Kynurenine + H2O <=> Anthranilate + L-Alanine (R00987, EC 3.7.1.3). Catalysed by kynureninase: kynU.
- 3-Hydroxyanthranilate <=> Cinnavalininate. 2 3-Hydroxyanthranilate + 4 Oxygen <=> Cinnavalininate + 2 Superoxide + 2 Hydrogen peroxide + 2 H+ (R02670, EC 1.11.1.21, 1.11.1.6). Catalysed by catalase: DR64_1159, katA, DR64_6530, DR64_6975; catalase-peroxidase: katG.
- Nicotinate D-ribonucleotide <=> Nicotinate. Nicotinate D-ribonucleotide + Diphosphate + ADP + Orthophosphate <=> Nicotinate + 5-Phospho-alpha-D-ribose 1-diphosphate + ATP + H2O + H+ (R01724, EC 6.3.4.21). Catalysed by nicotinate phosphoribosyltransferase: pncB (DR64_3215).
- Nicotinate D-ribonucleotide <=> Deamino-NAD+. Deamino-NAD+ + H2O <=> AMP + Nicotinate D-ribonucleotide (R03004, EC 3.6.1.22). Catalysed by NAD+ diphosphatase: DR64_4342.
- Nicotinate D-ribonucleotide <=> Nicotinate D-ribonucleoside. Nicotinate D-ribonucleotide + H2O <=> Nicotinate D-ribonucleoside + Orthophosphate (R03346, EC 3.1.3.5). Catalysed by 5'-nucleotidase: DR64_1732; 5'/3'-nucleotidase: surE.
- NAD+ <=> NADP+. ATP + NAD+ <=> ADP + NADP+ (R00104, EC 2.7.1.23). Catalysed by NAD+ kinase: DR64_1643.
- NAD+ <=> NADP+. NADPH + NAD+ + H+ <=> NADP+ + NADH + H+ (R13176, EC 7.1.1.1). Catalysed by proton-translocating NAD(P)+ transhydrogenase subunit alpha: DR64_1684, DR64_1685, DR64_7922, DR64_7923; proton-translocating NAD(P)+ transhydrogenase subunit beta: DR64_1683, DR64_4596, DR64_7921.
- dGDP <=> dGTP. dGTP + Pyruvate <=> dGDP + Phosphoenolpyruvate (R01858, EC 2.7.1.40). Catalysed by pyruvate kinase: pyk.
- dGDP <=> dGMP. ATP + dGMP <=> ADP + dGDP (R02090, EC 2.7.4.8). Catalysed by guanylate kinase: gmk.
- dCDP <=> dCMP. ATP + dCMP <=> ADP + dCDP (R01665, EC 2.7.4.25). Catalysed by CMP/dCMP kinase: cmk.
- 4-Methyl-2-oxopentanoate <=> L-Leucine. L-Leucine + H2O + NAD+ <=> 4-Methyl-2-oxopentanoate + Ammonia + NADH + H+ (R01088, EC 1.4.1.9). Catalysed by leucine dehydrogenase: DR64_374.
- L-Alanine <=> L-Aspartate. L-Aspartate <=> L-Alanine + CO2 (R00397, EC 4.1.1.12). Catalysed by aspartate 4-decarboxylase: aspD.
- L-Alanine <=> D-Alanine (R00401, EC 5.1.1.1). Catalysed by alanine racemase: alr (DR64_3825), alr (DR64_5713).
- (1R,6S)-1,6-Dihydroxycyclohexa-2,4-diene-1-carboxylate <=> Benzoate. Benzoate + NADPH + H+ + Oxygen <=> (1R,6S)-1,6-Dihydroxycyclohexa-2,4-diene-1-carboxylate + NADP+ (R05622, EC 1.14.12.10). Catalysed by benzoate/toluate 1,2-dioxygenase subunit alpha: benA; benzoate/toluate 1,2-dioxygenase subunit beta: benB; benzoate/toluate 1,2-dioxygenase reductase component: benC.
- Formylmethanofuran <=> Formate. Formylmethanofuran + H2O <=> Formate + Methanofuran (R08060, EC 1.2.7.12). Catalysed by formylmethanofuran dehydrogenase subunit A: DR64_4789; formylmethanofuran dehydrogenase subunit B: DR64_4788; formylmethanofuran dehydrogenase subunit C: DR64_4791.
- Formate <=> CO2. Formate + NAD+ <=> H+ + CO2 + NADH (R00519, EC 1.17.1.9). Catalysed by formate dehydrogenase major subunit: DR64_3126, DR64_4879, DR64_4880; formate dehydrogenase iron-sulfur subunit: DR64_3127, fdxH (DR64_4878); formate dehydrogenase subunit delta: DR64_3125; formate dehydrogenase subunit gamma: DR64_3128, DR64_4877.
- Formyl-CoA <=> Oxalyl-CoA. Oxalyl-CoA <=> Formyl-CoA + CO2 (R01908, EC 4.1.1.8). Catalysed by oxalyl-CoA decarboxylase: oxc (DR64_5092).
- Formyl-CoA + Oxalate <=> Oxalyl-CoA + Formate. Formyl-CoA + Oxalate <=> Formate + Oxalyl-CoA (R07290, EC 2.8.3.16). Catalysed by formyl-CoA transferase: frc (DR64_4598), frc (DR64_5093), DR64_62.
- 5,10-Methenyltetrahydromethanopterin <=> 5,10-Methylenetetrahydromethanopterin. 5,10-Methylenetetrahydromethanopterin + NADP+ <=> 5,10-Methenyltetrahydromethanopterin + NADPH (R08059, EC 1.5.1.-). Catalysed by methylene-tetrahydromethanopterin dehydrogenase: mtdB (DR64_4759).
- L-Citrulline <=> L-Arginine. L-Arginine + H2O <=> L-Citrulline + Ammonia (R00552, EC 3.5.3.6). Catalysed by arginine deiminase: arcA (DR64_4039), arcA (DR64_7701).
- 4-Guanidinobutanamide <=> 4-Guanidinobutanoate. 4-Guanidinobutanamide + H2O <=> 4-Guanidinobutanoate + Ammonia (R03180, EC 3.5.1.4). Catalysed by amidase: DR64_2006, DR64_4255, DR64_6379, DR64_8562.
- 4-Guanidinobutanoate <=> 4-Aminobutanoate. 4-Guanidinobutanoate + H2O <=> 4-Aminobutanoate + Urea (R01990, EC 3.5.3.7). Catalysed by guanidinobutyrase: speB (DR64_1139).
- L-Arginine <=> D-Arginine (R00567, EC 5.1.1.10). Catalysed by amino-acid racemase: DR64_3691.
- D-Arginine <=> 5-Guanidino-2-oxopentanoate. D-Arginine + 2-Oxo acid <=> 5-Guanidino-2-oxopentanoate + D-Amino acid (R02924, EC 2.6.1.21). Catalysed by D-alanine transaminase: DR64_1894.
- L-Arginine <=> 5-Guanidino-2-oxopentanoate. L-Arginine + Pyruvate <=> 5-Guanidino-2-oxopentanoate + L-Alanine (R08197, EC 2.6.1.84). Catalysed by arginine:pyruvate transaminase: DR64_6490.
- L-Arginine <=> Octopine. Octopine + H2O + Acceptor <=> L-Arginine + Pyruvate + Reduced acceptor (R12707). Catalysed by octopine oxidase subunit A: DR64_5042; octopine oxidase subunit B: DR64_5040, DR64_8635.
- Indole <=> L-Tryptophan. L-Serine + Indole <=> L-Tryptophan + H2O (R00674, EC 4.2.1.20). Catalysed by tryptophan synthase alpha chain: trpA; tryptophan synthase beta chain: trpB.
- 3-Dehydroshikimate <=> Shikimate. Shikimate + NAD+ <=> 3-Dehydroshikimate + NADH + H+ (R06847, EC 1.1.1.24). Catalysed by quinate/shikimate dehydrogenase (NAD+): DR64_6205.
- Pyridoxal phosphate <=> Pyridoxamine phosphate. Pyridoxamine phosphate + H2O + Oxygen <=> Pyridoxal phosphate + Ammonia + Hydrogen peroxide (R00277, EC 1.4.3.5). Catalysed by pyridoxamine 5'-phosphate oxidase: pdxH.
- Pyridoxamine phosphate <=> Pyridoxamine. ATP + Pyridoxamine <=> ADP + Pyridoxamine phosphate (R02493, EC 2.7.1.35). Catalysed by pyridoxine kinase: DR64_617.
- D-Gluconic acid <=> D-Glucono-1,5-lactone. D-Glucono-1,5-lactone + H2O <=> D-Gluconic acid (R01519, EC 3.1.1.17). Catalysed by gluconolactonase: DR64_4482, DR64_5942, DR64_7483.
- D-Glucono-1,5-lactone <=> beta-D-Glucose. beta-D-Glucose + NAD+ <=> D-Glucono-1,5-lactone + NADH + H+ (R01520, EC 1.1.1.47). Catalysed by glucose 1-dehydrogenase: DR64_5777.
- D-Glucono-1,5-lactone <=> beta-D-Glucose. beta-D-Glucose + NADP+ <=> D-Glucono-1,5-lactone + NADPH + H+ (R01521, EC 1.1.1.47). Catalysed by glucose 1-dehydrogenase: DR64_5777.
- D-Glucono-1,5-lactone <=> D-Glucose. D-Glucose + Ubiquinone <=> D-Glucono-1,5-lactone + Ubiquinol (R06620, EC 1.1.5.2). Catalysed by quinoprotein glucose dehydrogenase: gcd (DR64_3668), gcd (DR64_8255).
- D-Gluconic acid <=> 6-Phospho-D-gluconate. ATP + D-Gluconic acid <=> ADP + 6-Phospho-D-gluconate (R01737, EC 2.7.1.12). Catalysed by gluconokinase: DR64_2762.
- O-Phospho-L-serine <=> L-Cysteine. O-Phospho-L-serine + Hydrogen sulfide <=> L-Cysteine + Orthophosphate (R07274, EC 2.5.1.47). Catalysed by cysteine synthase: cysK.
- Tryptamine <=> Indole-3-acetaldehyde. Tryptamine + H2O + Oxygen <=> Indole-3-acetaldehyde + Ammonia + Hydrogen peroxide (R02173, EC 1.4.3.4). Catalysed by monoamine oxidase: DR64_6842.
- Androstenedione <=> Androsta-1,4-diene-3,17-dione. Androstenedione + Acceptor <=> Androsta-1,4-diene-3,17-dione + Reduced acceptor (R09884, EC 1.3.99.4). Catalysed by 3-oxosteroid 1-dehydrogenase: DR64_7938.
- Thymine <=> Thymidine. Thymidine + Orthophosphate <=> Thymine + 2-Deoxy-D-ribose 1-phosphate (R01570, EC 2.4.2.2). Catalysed by purine/pyrimidine-nucleoside phosphorylase: DR64_8440.
- dTTP <=> dTMP. dTTP + H2O <=> dTMP + Diphosphate (R11323, EC 3.6.1.-). Catalysed by nucleoside triphosphate pyrophosphatase: maf.
- Thymidine <=> dTMP. dTMP + H2O <=> Thymidine + Orthophosphate (R01569, EC 3.1.3.5). Catalysed by 5'-nucleotidase: DR64_1732; 5'/3'-nucleotidase: surE.
- 7,8-Diaminononanoate <=> 8-Amino-7-(carboxyamino)nonanoate. 7,8-Diaminononanoate + CO2 <=> 8-Amino-7-(carboxyamino)nonanoate (R12933, EC 6.3.3.3). Catalysed by dethiobiotin synthetase: bioD.
- Pimeloyl-CoA <=> 6-Carboxyhex-2-enoyl-CoA. Pimeloyl-CoA + NAD+ <=> 6-Carboxyhex-2-enoyl-CoA + NADH + H+ (R05311, EC 1.3.1.62). Catalysed by pimeloyl-CoA dehydrogenase large subunit: DR64_893; pimeloyl-CoA dehydrogenase small subunit: DR64_3552, DR64_892.
- 3-Hydroxypimeloyl-CoA <=> 3-Oxopimeloyl-CoA. 3-Hydroxypimeloyl-CoA + NAD+ <=> 3-Oxopimeloyl-CoA + NADH + H+ (R05305, EC 1.1.1.35). Catalysed by 3-hydroxyacyl-CoA dehydrogenase / enoyl-CoA hydratase / 3-hydroxybutyryl-CoA epimerase: DR64_8153; 3-hydroxyacyl-CoA dehydrogenase: DR64_1714, DR64_3554, DR64_4423.
- 3-Oxopimeloyl-CoA <=> Glutaryl-CoA. 3-Oxopimeloyl-CoA + CoA <=> Glutaryl-CoA + Acetyl-CoA (R05586, EC 2.3.1.16). Catalysed by acetyl-CoA acyltransferase: DR64_4422, DR64_1713, DR64_447, DR64_7849.
- Biotin <=> Biotinyl-5'-AMP. ATP + Biotin <=> Diphosphate + Biotinyl-5'-AMP (R01074, EC 6.3.4.15). Catalysed by BirA family transcriptional regulator, biotin operon repressor / biotin---[acetyl-CoA-carboxylase] ligase: DR64_1903.
- Biotinyl-5'-AMP <=> Holo-[carboxylase]. Biotinyl-5'-AMP + Apo-[carboxylase] <=> AMP + Holo-[carboxylase] (R05145, EC 6.3.4.15). Catalysed by BirA family transcriptional regulator, biotin operon repressor / biotin---[acetyl-CoA-carboxylase] ligase: DR64_1903.
- (S)-Allantoin <=> (R)(-)-Allantoin (R03925, EC 5.1.99.3). Catalysed by allantoin racemase: DR64_4086, DR64_7692.
- (S)-Ureidoglycolate <=> Urea. (S)-Ureidoglycolate <=> Glyoxylate + Urea (R00776, EC 4.3.2.3). Catalysed by ureidoglycolate lyase: DR64_2743, allA (DR64_4090).
- Urea <=> Urea-1-carboxylate. ATP + Urea + HCO3- <=> ADP + Orthophosphate + Urea-1-carboxylate (R00774, EC 6.3.4.6). Catalysed by urea/guanidine carboxylase: uca (DR64_6689).
- Urea-1-carboxylate <=> CO2. Urea-1-carboxylate + H2O <=> 2 CO2 + 2 Ammonia (R00005, EC 3.5.1.54). Catalysed by allophanate hydrolase: atzF (DR64_6673), atzF (DR64_6690).
- Urea <=> HCO3-. Urea + 2 H2O <=> HCO3- + 2 Ammonia (R13420, EC 3.5.1.5). Catalysed by urease subunit alpha: ureC (DR64_1386); urease subunit beta: ureB (DR64_1385); urease subunit gamma: ureA (DR64_1384).
- HCO3- <=> CO2. HCO3- + H+ <=> CO2 + H2O (R10092, EC 4.2.1.1). Catalysed by carbonic anhydrase: DR64_1931, cynT (DR64_6571), DR64_6572, DR64_926.
- alpha-Maltose 1-phosphate <=> Amylose. alpha-Maltose 1-phosphate + Amylose(n) <=> Orthophosphate + Amylose(n+2) (R09994, EC 2.4.99.16). Catalysed by starch synthase (maltosyl-transferring): DR64_5190.
- Starch <=> Dextrin. Starch <=> Dextrin + Maltose (R02112, EC 3.2.1.1). Catalysed by maltose alpha-D-glucosyltransferase / alpha-amylase: treS (DR64_5191).
- Maltodextrin <=> Maltose. Maltodextrin + H2O <=> Maltose (R11262, EC 3.2.1.1). Catalysed by maltose alpha-D-glucosyltransferase / alpha-amylase: treS.
- Maltose <=> alpha,alpha-Trehalose (R01557, EC 5.4.99.16). Catalysed by maltose alpha-D-glucosyltransferase / alpha-amylase: treS.
- Maltose <=> D-Glucose. Amylose + n D-Glucose <=> n Maltose (R05196, EC 2.4.1.25). Catalysed by 4-alpha-glucanotransferase: malQ.
- S-Adenosyl-L-homocysteine <=> S-Inosyl-L-homocysteine. S-Adenosyl-L-homocysteine + H2O <=> S-Inosyl-L-homocysteine + Ammonia (R00193, EC 3.5.4.28). Catalysed by 5-methylthioadenosine/S-adenosylhomocysteine deaminase: DR64_7683.
- Tetrahydrobiopterin <=> 4a-Hydroxytetrahydrobiopterin. L-Phenylalanine + Tetrahydrobiopterin + Oxygen <=> L-Tyrosine + 4a-Hydroxytetrahydrobiopterin (R07211, EC 1.14.16.1). Catalysed by phenylalanine-4-hydroxylase: phhA.
- 4a-Hydroxytetrahydrobiopterin <=> Dihydrobiopterin. 4a-Hydroxytetrahydrobiopterin <=> Dihydrobiopterin + H2O (R04734, EC 4.2.1.96). Catalysed by 4a-hydroxytetrahydrobiopterin dehydratase: pcbd1 (DR64_2190), DR64_4757.
- Tetrahydrobiopterin <=> 7,8-Dihydrobiopterin. Tetrahydrobiopterin + NADP+ <=> 7,8-Dihydrobiopterin + NADPH + H+ (R11765, EC 1.5.1.3). Catalysed by dihydrofolate reductase: dfrA, DR64_7231.
- O-Acetyl-L-serine <=> S-Sulfo-L-cysteine. O-Acetyl-L-serine + Thiosulfate <=> S-Sulfo-L-cysteine + Acetate (R03132, EC 2.5.1.144). Catalysed by S-sulfo-L-cysteine synthase (O-acetyl-L-serine-dependent): cysM (DR64_3151).
- Naringenin <=> Naringenin 7-O-beta-D-glucoside. Naringenin 7-O-beta-D-glucoside + H2O <=> Naringenin + beta-D-Glucose (R13081, EC 3.2.1.21). Catalysed by beta-glucosidase: DR64_7385.
- Tyramine <=> 4-Hydroxyphenylacetaldehyde. Tyramine + H2O + Oxygen <=> 4-Hydroxyphenylacetaldehyde + Ammonia + Hydrogen peroxide (R02382, EC 1.4.3.4). Catalysed by monoamine oxidase: DR64_6842.
- (S)-3-Sulfolactate <=> 3-Sulfopyruvate. (S)-3-Sulfolactate + NAD+ <=> 3-Sulfopyruvate + NADH + H+ (R05693, EC 1.1.1.310). Catalysed by (S)-sulfolactate dehydrogenase: DR64_7205.
- (S)-4-Hydroxymandelonitrile <=> Dhurrin. Dhurrin + H2O <=> (S)-4-Hydroxymandelonitrile + beta-D-Glucose (R10035, EC 3.2.1.21). Catalysed by beta-glucosidase: DR64_7385.
- Galactosylceramide <=> Sulfatide. Sulfatide + H2O <=> Galactosylceramide + Sulfate (R04856, EC 3.1.6.1). Catalysed by arylsulfatase: DR64_4287.
- Reduced FMN <=> FMN. Reduced FMN + NADP+ <=> FMN + NADPH + H+ (R05706, EC 1.5.1.38). Catalysed by FMN reductase: DR64_6335.
- Reduced FMN <=> Dimethylbenzimidazole. Reduced FMN + Oxygen <=> Dimethylbenzimidazole + D-Erythrose 4-phosphate + H2O (R09083, EC 1.13.11.79). Catalysed by 5,6-dimethylbenzimidazole synthase: bluB (DR64_6965).
- Reduced FMN <=> Prenylated FMNH2. Dimethylallyl phosphate + Reduced FMN <=> Prenylated FMNH2 + Orthophosphate (R11225, EC 2.5.1.129). Catalysed by flavin prenyltransferase: DR64_2604, DR64_4683, DR64_4852, DR64_8637.
- 2-Hydroxyhepta-2,4-dienedioate <=> 2,4-Dihydroxyhept-2-enedioate. 2-Hydroxyhepta-2,4-dienedioate + H2O <=> 2,4-Dihydroxyhept-2-enedioate (R06897, EC 4.2.1.-). Catalysed by 2-oxo-hept-3-ene-1,7-dioate hydratase: hpaH (DR64_7335).
- 2-Oxohept-3-enedioate <=> 2,4-Dihydroxyhept-2-enedioate. 2-Oxohept-3-enedioate + H2O <=> 2,4-Dihydroxyhept-2-enedioate (R04132, EC 4.2.1.-). Catalysed by 2-oxo-hept-3-ene-1,7-dioate hydratase: hpaH.
- Formaldehyde <=> Formate. Formaldehyde + NAD+ + H2O <=> Formate + NADH + H+ (R00604, EC 1.2.1.46). Catalysed by glutathione-independent formaldehyde dehydrogenase: fdhA (DR64_6892), DR64_8350.
- S-(Hydroxymethyl)glutathione <=> S-Formylglutathione. S-(Hydroxymethyl)glutathione + NAD+ <=> S-Formylglutathione + NADH + H+ (R06983, EC 1.1.1.284). Catalysed by S-(hydroxymethyl)glutathione dehydrogenase / alcohol dehydrogenase: DR64_2881.
- S-Formylglutathione <=> Formate. S-Formylglutathione + H2O <=> Formate + Glutathione (R00527, EC 3.1.2.12). Catalysed by S-formylglutathione hydrolase: fghA (DR64_2882).
- 5,6,7,8-Tetrahydromethanopterin + Formaldehyde <=> 5,10-Methylenetetrahydromethanopterin. 5,6,7,8-Tetrahydromethanopterin + Formaldehyde <=> 5,10-Methylenetetrahydromethanopterin + H2O (R08058, EC 4.2.1.147). Catalysed by 5,6,7,8-tetrahydromethanopterin hydro-lyase: fae (DR64_4764).
- D-Galacturonate <=> D-Galactaro-1,5-lactone. D-Galacturonate + NAD+ <=> D-Galactaro-1,5-lactone + NADH + H+ (R10841, EC 1.1.1.203). Catalysed by uronate dehydrogenase: DR64_7106, DR64_7113.
- Molybdoenzyme molybdenum cofactor <=> Guanylyl molybdenum cofactor. Molybdoenzyme molybdenum cofactor + GTP <=> Guanylyl molybdenum cofactor + Diphosphate (R11581, EC 2.7.7.77). Catalysed by molybdenum cofactor guanylyltransferase: mobA (DR64_3223).
- Molybdoenzyme molybdenum cofactor <=> Cytidylyl molybdenum cofactor. Molybdoenzyme molybdenum cofactor + CTP <=> Cytidylyl molybdenum cofactor + Diphosphate (R11582, EC 2.7.7.76). Catalysed by molybdenum cofactor cytidylyltransferase: DR64_4305, DR64_4558.
- Dopamine <=> 3,4-Dihydroxyphenylacetaldehyde. Dopamine + H2O + Oxygen <=> 3,4-Dihydroxyphenylacetaldehyde + Ammonia + Hydrogen peroxide (R04300, EC 1.4.3.4). Catalysed by monoamine oxidase: DR64_6842.
- 3-Methoxytyramine <=> 3-Methoxy-4-hydroxyphenylacetaldehyde. 3-Methoxytyramine + H2O + Oxygen <=> 3-Methoxy-4-hydroxyphenylacetaldehyde + Hydrogen peroxide + Ammonia (R04890, EC 1.4.3.4). Catalysed by monoamine oxidase: DR64_6842.
- 5-Oxoproline <=> L-Glutamate. ATP + 5-Oxoproline + 2 H2O <=> ADP + Orthophosphate + L-Glutamate (R00251, EC 3.5.2.9). Catalysed by 5-oxoprolinase (ATP-hydrolysing): DR64_8420; 5-oxoprolinase (ATP-hydrolysing) subunit A: DR64_2366; 5-oxoprolinase (ATP-hydrolysing) subunit B: DR64_2368; 5-oxoprolinase (ATP-hydrolysing) subunit C: DR64_2367.
- Propanoate <=> Propanoyl-CoA. ATP + Propanoate + CoA <=> ADP + Orthophosphate + Propanoyl-CoA (R00920, EC 6.2.1.13). Catalysed by acetate---CoA ligase (ADP-forming): DR64_6330.
- Propanoate <=> Propanoyl-CoA. ATP + Propanoate + CoA <=> AMP + Diphosphate + Propanoyl-CoA (R00925, EC 6.2.1.1, 6.2.1.17). Catalysed by acetyl-CoA synthetase: DR64_1272, DR64_3558, acs, DR64_452, DR64_6404; propionyl-CoA synthetase: prpE (DR64_3500).
- Propanoate <=> Propanoyl phosphate. ATP + Propanoate <=> ADP + Propanoyl phosphate (R01353, EC 2.7.2.1). Catalysed by acetate kinase: ackA.
- myo-Inositol 4-phosphate <=> myo-Inositol. myo-Inositol 4-phosphate + H2O <=> myo-Inositol + Orthophosphate (R01186, EC 3.1.3.25). Catalysed by myo-inositol-1(or 4)-monophosphatase: DR64_3777.
- N-Carbamoylputrescine <=> Putrescine. N-Carbamoylputrescine + H2O <=> Putrescine + CO2 + Ammonia (R01152, EC 3.5.1.53). Catalysed by N-carbamoylputrescine amidase: DR64_8503.
- 4-Aminobutyraldehyde <=> 4-Aminobutanoate. 4-Aminobutyraldehyde + NADP+ + H2O <=> 4-Aminobutanoate + NADPH + H+ (R01986, EC 1.2.1.3). Catalysed by aldehyde dehydrogenase (NAD+): DR64_1101, DR64_1296, DR64_4103, DR64_4478, DR64_4591, DR64_5051, DR64_6296, DR64_6705, DR64_6799, DR64_7727, DR64_8539.
- 4-Aminobutyraldehyde <=> 4-Aminobutanoate. 4-Aminobutyraldehyde + NAD+ + H2O <=> 4-Aminobutanoate + NADH + H+ (R02549, EC 1.2.1.3). Catalysed by aldehyde dehydrogenase (NAD+): DR64_1101, DR64_1296, DR64_4103, DR64_4478, DR64_4591, DR64_5051, DR64_6296, DR64_6705, DR64_6799, DR64_7727, DR64_8539.
- Putrescine <=> N-Acetylputrescine. Acetyl-CoA + Putrescine <=> CoA + N-Acetylputrescine (R01154, EC 2.3.1.57). Catalysed by diamine N-acetyltransferase: DR64_2150.
